One subsystem of AGORA2 Bacteroides xylanolyticus DSM 3808, a genome-scale metabolic model of Bacteroides xylanolyticus DSM 3808, version 2.01: 17 reactions and 18 genes.

- Citrate <=> cis-Aconitate + H2O in the cytosol. aconitase (half-reaction A, Citrate hydro-lyase) (EC 4.2.1.3), no gene assigned.
- cis-Aconitate + H2O <=> Isocitrate in the cytosol. aconitase (half-reaction B, Isocitrate hydro-lyase) (EC 4.2.1.3), no gene assigned.
- Isocitrate + NAD+ <=> 2-Oxoglutarate + CO2 + NADH in the cytosol. isocitrate dehydrogenase NAD (EC 1.1.1.41), no gene assigned.
- Isocitrate + NADP+ <=> 2-Oxoglutarate + CO2 + NADPH in the cytosol. isocitrate dehydrogenase (NADP) (EC 1.1.1.42), no gene assigned.
- CO2 + Reduced ferredoxin + Succinyl-CoA <=> 2-Oxoglutarate + CoA + Oxidized ferredoxin + H+ in the cytosol. 2-oxoglutarate synthase (rev) (EC 1.2.7.3), encoded by BXY41_RS18860 or BXY41_RS18865.
- Citrate => Acetate + Oxaloacetate in the cytosol. Citrate Lyase (EC 4.1.3.6), encoded by (BXY41_RS17810 or BXY41_RS05295) or (BXY41_RS17805 or BXY41_RS05300) or (BXY41_RS05290 or BXY41_RS17815).
- L-malate + NAD+ <=> H+ + NADH + Oxaloacetate in the cytosol. Malate Dehydrogenase (EC 1.1.1.299, 1.1.1.37), no gene assigned.
- Citrate + CoA + H+ <=> Acetyl-CoA + H2O + Oxaloacetate in the cytosol. Oxaloacetate synthase, reversible (EC 2.3.3.1, 2.3.3.3, 4.1.3.7), encoded by BXY41_RS14225 or BXY41_RS24820.
- ATP + Oxaloacetate <=> ADP + CO2 + Phosphoenolpyruvate in the cytosol. phosphoenolpyruvate carboxykinase (EC 4.1.1.49), encoded by BXY41_RS14605.
- FADH2 + Ubiquinone-8 <=> FAD + Ubiquinol-8 in the cytosol. succinate dehyrdogenase (EC 1.3.99.1), no gene assigned.
- Fumarate + Menaquinol 8 => Menaquinone 8 + Succinate in the cytosol. fumarate reductase (EC 1.3.99.1), encoded by unknown genes and (BXY41_RS05025 or BXY41_RS09460 or BXY41_RS17705 or BXY41_RS14310 or BXY41_RS17820).
- FAD + Succinate <=> FADH2 + Fumarate in the cytosol. succinate dehydrogenase (EC 1.3.5.2), encoded by BXY41_RS17705 or BXY41_RS09460 or BXY41_RS05025 or BXY41_RS14310 or BXY41_RS17820.
- 2-Demethylmenaquinol 8 + Fumarate => 2-Demethylmenaquinone 8 + Succinate in the cytosol. fumarate reductase (EC 1.3.99.1), encoded by (BXY41_RS09460 or BXY41_RS17705 or BXY41_RS05025 or BXY41_RS17820 or BXY41_RS14310) and unknown genes.
- Ubiquinone-8 + Succinate => Fumarate + Ubiquinol-8 in the cytosol. succinate dehydrogenase (irreversible) (EC 1.3.5.2), encoded by unknown genes and (BXY41_RS17820 or BXY41_RS14310 or BXY41_RS05025 or BXY41_RS17705 or BXY41_RS09460).
- Fumarate + Ubiquinol-8 => Ubiquinone-8 + Succinate in the cytosol. fumarate reductase (EC 1.3.99.1), no gene assigned.
- ATP + CoA + Succinate <=> ADP + phosphate + Succinyl-CoA in the cytosol. succinyl-CoA synthetase (ADP-forming) (EC 6.2.1.5), no gene assigned.
- Fumarate + H2O <=> L-malate in the cytosol. Fumarase (EC 4.2.1.2), encoded by BXY41_RS24500 or BXY41_RS24495.

Genes: BXY41_RS17810, BXY41_RS05295, BXY41_RS17805, BXY41_RS05300, BXY41_RS05290, BXY41_RS17815, BXY41_RS05025, BXY41_RS09460, BXY41_RS17705, BXY41_RS14310, BXY41_RS17820, BXY41_RS24500, BXY41_RS24495, BXY41_RS14225, BXY41_RS24820, BXY41_RS18860, BXY41_RS18865, BXY41_RS14605

Subsystem: Citric acid cycle